Odoribacter_splanchnicus_1651_6_DSM_20712 (opencobra/cobratoolbox), a genome-scale metabolic model of Odoribacter splanchnicus: subsystems with one or two reactions

1. 4-Nitrophenyl phosphate phosphohydrolase
   H2O + 4-nitrophenyl phosphate(2-) -> H+ + phosphate + 4-Hydroxynitrobenzene, p-Nitrophenol  (cytosol)
   Genes: 709991.5.peg.204 or 709991.5.peg.1757 or 709991.5.peg.2723
2. Acylamide aminohydrolase
   H2O + Benzamide -> Ammonium + benzoate  (cytosol)
   Genes: 709991.5.peg.452
Subsystem: Aminobenzoate degradation

1. 2 aminoethylphosphonate pyruvate transaminase
   pyruvate + 2-Aminoethylphosphonate -> L-alanine + Phosphonoacetaldehyde  (cytosol)
   Genes: 709991.5.peg.3248 or 709991.5.peg.3249
Subsystem: Phosphonate and phosphinate metabolism

1. alanyl aminopeptidase (cys-gly), EC 3.4.11.1, 3.4.11.2, 3.4.11.23
   H2O + L-cysteinylglycine -> Glycine + L-cysteine  (cytosol)
   Genes: (709991.5.peg.1028 or 709991.5.peg.617) or 709991.5.peg.3679 or (709991.5.peg.1547 or 709991.5.peg.2471)
2. Gamma-glutamyltransferase
   L-glutamate(1-) + L-cysteinylglycine -> H2O + Reduced glutathione  (cytosol)
Subsystem: Glutathione metabolism

1. arabinotriose arabinosidase
   Arabinotriose + 2 H2O -> 3 L-arabinose  (extracellular space)
   Genes: 709991.5.peg.3619 or 709991.5.peg.1955 or 709991.5.peg.1956 or 709991.5.peg.1954
2. sucrose hydrolyzing enzyme, EC 2.4.1.10, 2.4.1.4, 2.4.1.9
   H2O + Sucrose -> D-glucose + D-Fructose  (cytosol)
   Genes: 709991.5.peg.284
Subsystem: Plant polysaccharide degradation

1. aspartate 1-decarboxylase, EC 4.1.1.11, 4.1.1.15
   H+ + L-aspartate(1-) -> CO2 + beta-alanine  (cytosol)
   Genes: 709991.5.peg.2918
Subsystem: beta-Alanine metabolism

1. 4-carboxymuconolactone decarboxylase, EC 4.1.1.44
   H+ + 2-Carboxy-2,5-dihydro-5-oxofuran-2-acetate -> CO2 + 5-Oxo-4,5-dihydrofuran-2-acetate  (cytosol)
   Genes: 709991.5.peg.3114
Subsystem: Benzoate degradation

1. Coenzyme B:coenzyme M:methanophenazine oxidoreductase
   CoM-S-S-CoB + Dihydromethanophenazine <-> Coenzyme M + Coenzyme B + Methanophenazine  (cytosol)
   Genes: 709991.5.peg.431 or 709991.5.peg.430 or 709991.5.peg.429
Subsystem: Methane metabolism

1. dimethylallyltranstransferase, EC 2.5.1.1
   Dimethylallyl diphosphate + Isopentenyl diphosphate -> Diphosphate + Geranyl diphosphate  (cytosol)
   Genes: 709991.5.peg.2843
2. geranyltranstransferase, EC 2.5.1.10
   Isopentenyl diphosphate + Geranyl diphosphate -> Diphosphate + Farnesyl diphosphate  (cytosol)
   Genes: 709991.5.peg.2843
Subsystem: Cholesterol metabolism

1. Glutamyl-tRNA synthetase, EC 6.1.1, 6.1.1.17, 6.1.1.24
   L-glutamate(1-) + ATP + tRNA (Glu) -> AMP + Diphosphate + L-Glutamyl-tRNA(Glu)  (cytosol)
   Genes: 709991.5.peg.2889
Subsystem: tRNA Charging

1. GTP cyclohydrolase I, EC 3.5.4.16
   H2O + GTP -> H+ + 7,8-dihydroneopterin 3'-triphosphate(4-) + Formate  (cytosol)
   Genes: 709991.5.peg.3751
Subsystem: Tetrahydrobiopterin metabolism

1. carboxylic acid dissociation
   H2O + CO2 <-> H+ + Bicarbonate  (cytosol)
Subsystem: Miscellaneous

1. oxaloacetate decarboxylase, EC 1.1.1.38, 1.1.1.40, 4.1.1.3
   H+ + Oxaloacetate -> CO2 + pyruvate  (cytosol)
   Genes: 709991.5.peg.1095 or (709991.5.peg.2200 or 709991.5.peg.1721)
2. ATP:(R)-glycerate 3-phosphotransferase Glycine, serine and threonine metabolism EC:2.7.1.31
   ATP + D-glycerate -> H+ + ADP + 3-Phospho-D-glycerate  (cytosol)
   Genes: 709991.5.peg.477
Subsystem: Unassigned

1. phosphonoacetaldehyde hydrolase
   H2O + Phosphonoacetaldehyde -> phosphate + acetaldehyde  (cytosol)
   Genes: 709991.5.peg.3247
Subsystem: Aminophosphonate Metabolism

1. inorganic diphosphatase, EC 3.6.1.1
   H2O + Diphosphate -> H+ + 2 phosphate  (cytosol)
   Genes: 709991.5.peg.2423
Subsystem: Oxidative phosphorylation

1. NADPH protein-disulfide oxidoreductase
   NADP+ + Protein dithiol <-> H+ + NADPH + Protein disulfide  (cytosol)
   Genes: 709991.5.peg.223 or 709991.5.peg.2034
2. Peptide-methionine thioredoxin-disulfide S-oxidoreductase
   H2O + Oxidized thioredoxin + Peptide-L-methionine <-> Reduced thioredoxin + Peptide-L-methionine (R)-S-oxide  (cytosol)
   Genes: 709991.5.peg.324
Subsystem: Others

1. superoxide dismutase, EC 1.15.1.1
   2 H+ + 2 superoxide -> O2 + Hydrogen peroxide  (cytosol)
   Genes: 709991.5.peg.2205 or 709991.5.peg.720
2. hydrogen peroxide reductase (thioredoxin), EC 1.11.1.15, 1.11.1.16
   Hydrogen peroxide + Reduced thioredoxin -> 2 H2O + Oxidized thioredoxin  (cytosol)
   Genes: 709991.5.peg.601 or 709991.5.peg.3158 or 709991.5.peg.1725
Subsystem: ROS detoxification